Pathway: Vancomycin resistance - Yersinia enterocolitica subsp. enterocolitica 8081 (serotype 0:8)
KEGG pathway yen01502
Organism: Yersinia enterocolitica subsp. enterocolitica 8081 (serotype 0:8) (Prokaryotes > Bacteria > Enterobacteria > Yersinia)
The steps and any description are KEGG's general ones. This genome's genes are matched to them by orthology.
Class: Human Diseases > Drug resistance: antimicrobial

Genes:
  ddlB (YE0674): D-alanine--D-alanine ligase B [K01921; EC 6.3.2.4]
  ddlA (YE3211): D-alanine--D-alanine ligase A [K01921; EC 6.3.2.4]
  dadB (YE2280): alanine racemase, catabolic [K01775; EC 5.1.1.1]
  alr (YE3848): alanine racemase (biosynthetic) [K01775; EC 5.1.1.1]
  murF (YE0668): UDP-N-acetylmuramoylalanyl-D-glutamyl-2,6-diami nopimelate--D-alanyl-D-alanyl ligase [K01929; EC 6.3.2.10]
  mraY (YE0669): phospho-N-acetylmuramoyl-pentapeptide-transfera se [K01000; EC 2.7.8.13]
  murG (YE0672): UDP-N-acetylglucosamine:N-acetylmuramyl-(pentap eptide) pyrophosphoryl-undecaprenol N-acetylglucosamine transferase [K02563; EC 2.4.1.227]
